One subsystem of Gut microbiome atlas model msp_0175, a genome-scale metabolic model of Lachnospiraceae bacterium TF01-11 / [Clostridium] sp. CAG:122 (metagenomic species pangenome msp_0175): 3 reactions.
The model file names no subsystems; reactions are grouped by the subsystem or pathway that their identifiers have in BiGG, VMH, KEGG or MetaCyc, so a group may be only a fragment of its pathway.

1. D-Fructose-6-phosphate D-erythrose-4-phosphate-lyase, EC 4.1.2.9, 4.1.2.22
   Phosphate + H+ + D-fructose-6-phosphate => H2O + Acetylphosphate + D-Erythrose4-phosphate  (cytosol)

2. D-Fructose 6-phosphate:D-glyceraldehyde-3-phosphate glycolaldehyde, EC 2.2.1.1
   D-fructose-6-phosphate + Glyceraldehyde3-phosphate <=> D-Xylulose5-phosphate + D-Erythrose4-phosphate  (cytosol)

3. Sedoheptulose 1,7-bisphosphate D-glyceraldehyde-3-phosphate-lyase, EC 4.1.2.13
   Sedoheptulose 1,7-bisphosphate <=> Glycerone-phosphate + D-Erythrose4-phosphate  (cytosol)

Subsystem: Carbon fixation in photosynthetic organisms